gondoate biosynthesis (anaerobic) in an organism or community that the file does not name
Subsystem of genome5 (anttonalberdi/metadeep), a genome-scale metabolic model of an organism or community that the file does not name. It holds 4 reactions and 5 genes.
The model file names no subsystems; reactions are grouped by the subsystem or pathway that their identifiers have in BiGG, VMH, KEGG or MetaCyc, so a group may be only a fragment of its pathway.

reaction | equation | compartment | EC | gene rule | PMID
RXN-16629: (11Z)-3-oxo-icos-11-enoyl-[acp] synthase | an oleoyl-[acp] + a malonyl-[acp] + H+ -> an (11Z)-3-oxo-icos-11-enoyl-[acp] + a soluble [acyl-carrier protein] + CO2 | cytosol | - | NODE_2_length_382724_cov_13.584793_230 | -
RXN-16630: (11Z)-3-oxo-icos-11-enoyl-[acp] reductase | an (11Z)-3-oxo-icos-11-enoyl-[acp] + NADPH + H+ -> a (3R,11Z)-3-hydroxy-icos-11-enoyl-[acp] + NADP+ | cytosol | - | (NODE_64_length_104035_cov_12.641248_62) or (NODE_5_length_343829_cov_14.104202_183) | -
RXN-16631: (3R,11Z)-3-hydroxy-icos-11-enoyl-[acp] dehydratase | a (3R,11Z)-3-hydroxy-icos-11-enoyl-[acp] -> a (2E,11Z)-icosa-2,11-dienoyl-[acp] + H2O | cytosol | - | NODE_19_length_172691_cov_13.064089_144 | -
RXN-16632: (2E,11Z)-icosa-2,11-dienoyl-[acp] reductase | a (2E,11Z)-icosa-2,11-dienoyl-[acp] + NADH + H+ -> a gondoyl-[acp] + NAD+ | cytosol | - | NODE_56_length_115866_cov_14.368169_76 | -

Genes: NODE_56_length_115866_cov_14.368169_76, NODE_64_length_104035_cov_12.641248_62, NODE_5_length_343829_cov_14.104202_183, NODE_2_length_382724_cov_13.584793_230, NODE_19_length_172691_cov_13.064089_144